Metabolism of xenobiotics by cytochrome P450 in Haemophilus haemolyticus
Subsystem of 726.440 (emmamglass/Bacterial_Pathogens_GENRE_Database), a genome-scale metabolic model of Haemophilus haemolyticus. It holds 19 reactions and 1 gene.
The model file names no subsystems; reactions are grouped by the subsystem or pathway that their identifiers have in BiGG, VMH, KEGG or MetaCyc, so a group may be only a fragment of its pathway.
The model names genes by KEGG entries, such as calo:Cal7507_4477. These are probably homologs, not this organism's own genes.

- 2,3-Epoxyaflatoxin B1 + GSH <-> Aflatoxin B1exo-8,9-epoxide-GSH in the cytosol. glutathione-S-transferase (EC 2.5.1.18), encoded by calo:Cal7507_4477.
- 2,2-Dichlorooxirane + GSH <-> 2-(S-Glutathionyl)acetyl chloride + Cl- + H+ in the cytosol. 1,1-Dichloroethylene-Epoxide:Glutathione S-(Chloroepoxyethyl)Transferase [2-(S-Glutathionyl)Acetyl-Chloride-Forming] (EC 2.5.1.18), encoded by calo:Cal7507_4477.
- TCE + GSH <-> DCVG + H+ + Cl- in the cytosol. Trichloroethene:Glutathione S-(1,2-Dichlorovinyl)Transferase (EC 2.5.1.18), encoded by calo:Cal7507_4477.
- GSH + 2-(S-Glutathionyl)acetyl chloride <-> 2-(S-Glutathionyl)acetyl glutathione + H+ + Cl- in the cytosol. 2-(S-Glutathionyl)Acetyl-Chloride:Glutathione 2-(S-Glutathionyl)Acetyltransferase (EC 2.5.1.18), encoded by calo:Cal7507_4477.
- Chloroacetyl chloride + GSH <-> S-(2-Chloroacetyl)glutathione + H+ + Cl- in the cytosol. Chloroacetyl-Chloride:Glutathione S-Chloroacetyltransferase (EC 2.5.1.18), encoded by calo:Cal7507_4477.
- 1-Nitronaphthalene-5,6-oxide + GSH <-> 1-Nitro-5-hydroxy-6-glutathionyl-5,6-dihydronaphthalene in the cytosol. 1-Nitro-5-Hydroxy-6-Glutathionyl-5,6-Dihydronaphthalene Glutathione-Lyase (Epoxide-Forming) (EC 2.5.1.18), encoded by calo:Cal7507_4477.
- 1-Nitronaphthalene-7,8-oxide + GSH <-> 1-Nitro-7-hydroxy-8-glutathionyl-7,8-dihydronaphthalene in the cytosol. 1-Nitro-7-Hydroxy-8-Glutathionyl-7,8-Dihydronaphthalene Glutathione-Lyase (Epoxide-Forming) (EC 2.5.1.18), encoded by calo:Cal7507_4477.
- Bromobenzene-2,3-oxide + GSH <-> 2,3-Dihydro-2-S-glutathionyl-3-hydroxy bromobenzene in the cytosol. 2,3-Dihydro-2-S-Glutathionyl-3-Hydroxy Bromobenzene Glutathione-Lyase (Epoxide-Forming) (EC 2.5.1.18), encoded by calo:Cal7507_4477.
- Benzo[a]pyrene-cis-7,8-dihydrodiol + GSH <-> 7,8-Dihydro-7-hydroxy-8-S-glutathionyl-benzo[a]pyrene + H2O in the cytosol. 7,8-dihydro-7-hydroxy-8-S-glutathionyl-benzo[a]pyrene hydrolase (EC 2.5.1.18), encoded by calo:Cal7507_4477.
- (1S,2R)-Naphthalene epoxide + GSH <-> (1S)-Hydroxy-(2S)-glutathionyl-1,2-dihydronaphthalene in the cytosol. (1S)-Hydroxy-(2S)-Glutathionyl-1,2-Dihydronaphthalene Glutathione-Lyase (Epoxide-Forming) (EC 2.5.1.18), encoded by calo:Cal7507_4477.
- 2,2-Dichloroacetaldehyde + GSH <-> S-(2,2-Dichloro-1-hydroxy)ethyl glutathione in the cytosol. S-(2,2-Dichloro-1-Hydroxy)Ethyl-Glutathione 2,2-Dichloroacetaldehyde-Lyase (Glutathione-Forming) (EC 2.5.1.18), encoded by calo:Cal7507_4477.
- Benzo[a]pyrene-4,5-oxide + GSH <-> 4,5-Dihydro-4-hydroxy-5-S-glutathionyl-benzo[a]pyrene in the cytosol. 4,5-Dihydro-4-Hydroxy-5-S-Glutathionyl-Benzo[A]Pyrene Glutathione-Lyase (Epoxide-Forming) (EC 2.5.1.18), encoded by calo:Cal7507_4477.
- 2-Bromoacetaldehyde + GSH <-> HBr + S-(Formylmethyl)glutathione + H+ in the cytosol. 2-Bromoacetaldehyde:Glutathione S-(Formylmethyl)Transferase (EC 2.5.1.18), encoded by calo:Cal7507_4477.
- 1,2-Dibromoethane + GSH <-> Glutathione episulfonium ion + H+ + 2 HBr in the cytosol. 1,2-Dibromoethane:Glutathione Ethylenetransferase (EC 2.5.1.18), encoded by calo:Cal7507_4477.
- GSH + (1S,2R)-Naphthalene epoxide <-> (1R)-Glutathionyl-(2R)-hydroxy-1,2-dihydronaphthalene in the cytosol. (1R)-Glutathionyl-(2R)-Hydroxy-1,2-Dihydronaphthalene Glutathione-Lyase (Epoxide-Forming) (EC 2.5.1.18), encoded by calo:Cal7507_4477.
- Bromobenzene-3,4-oxide + GSH <-> 3,4-Dihydro-3-hydroxy-4-S-glutathionyl bromobenzene in the cytosol. 3,4-Dihydro-3-Hydroxy-4-S-Glutathionyl Bromobenzene Glutathione-Lyase (Epoxide-Forming) (EC 2.5.1.18), encoded by calo:Cal7507_4477.
- GSH + 1-Nitronaphthalene-5,6-oxide <-> 1-Nitro-5-glutathionyl-6-hydroxy-5,6-dihydronaphthalene in the cytosol. 1-Nitro-5-Glutathionyl-6-Hydroxy-5,6-Dihydronaphthalene Glutathione-Lyase (Epoxide-Forming) (EC 2.5.1.18), encoded by calo:Cal7507_4477.
- (1R,2S)-Naphthalene epoxide + GSH <-> (1R)-Hydroxy-(2R)-glutathionyl-1,2-dihydronaphthalene in the cytosol. (1R)-Hydroxy-(2R)-Glutathionyl-1,2-Dihydronaphthalene Glutathione-Lyase (Epoxide-Forming) (EC 2.5.1.18), encoded by calo:Cal7507_4477.
- GSH + 1-Nitronaphthalene-7,8-oxide <-> 1-Nitro-7-glutathionyl-8-hydroxy-7,8-dihydronaphthalene in the cytosol. 1-Nitro-7-Glutathionyl-8-Hydroxy-7,8-Dihydronaphthalene Glutathione-Lyase (Epoxide-Forming) (EC 2.5.1.18), encoded by calo:Cal7507_4477.